One subsystem of Mageeibacillus_0 (cgj-tang/MAMBO_MCMC_run), a genome-scale metabolic model of an organism or community that the file does not name: 3 reactions and 2 genes.
The model file names no subsystems; reactions are grouped by the subsystem or pathway that their identifiers have in BiGG, VMH, KEGG or MetaCyc, so a group may be only a fragment of its pathway.

reaction | equation | compartment | EC | gene rule | PMID
D-Xylose ketol-isomerase | Xylose ⇌ D-Lyxulose | cytosol_0 | 5.3.1.5 | kb|g.3028.peg.678 | -
ATP:D-xylulose 5-phosphotransferase | ATP + D-Lyxulose ⇌ ADP + D-Xylulose5-phosphate | cytosol_0 | 2.7.1.17 | kb|g.3028.peg.242 | -
UTP:alpha-D-glucose-1-phosphate uridylyltransferase | UTP + Glucose-1-phosphate → PPi + UDP-glucose | cytosol_0 | 2.7.7.9 | unknown gene | -

Genes: kb|g.3028.peg.242, kb|g.3028.peg.678

Subsystem: Pentose and glucuronate interconversions